One subsystem of Path2Models BMID000000141789, a genome-scale metabolic model of Helicobacter pylori (strain HPAG1): 16 reactions and 22 genes.
The model assigns no subsystems; reactions are grouped by the KEGG pathway of their KEGG reaction, so a group may be only a fragment of its pathway. Arrows are two-way because the pipeline did not curate directions.

- ATP + L-aspartate(1-) ⇌ 4-phosphonato-L-aspartic acid(2-) + ADP in the intracellular. ATP:L-aspartate 4-phosphotransferase (EC 2.7.2.4), encoded by HPAG1_1171 or MetaCyc_GH1F_1206_MONOMER.
- H(+) + 4-phosphonato-L-aspartic acid(2-) + NADPH ⇌ L-aspartate 4-semialdehyde + NADP(+) + phosphate in the intracellular. L-Aspartate-4-semialdehyde:NADP+ oxidoreductase (phosphorylating) (EC 1.2.1.11), encoded by HPAG1_1130 or MetaCyc_GH1F_1158_MONOMER.
- H(+) + NADH(2-) + L-aspartate 4-semialdehyde ⇌ L-homoserine zwitterion + NAD(+) in the intracellular. L-Homoserine:NAD+ oxidoreductase (EC 1.1.1.3), encoded by HPAG1_0808.
- H(+) + L-aspartate 4-semialdehyde + NADPH ⇌ L-homoserine zwitterion + NADP(+) in the intracellular. L-homoserine:NADP+ oxidoreductase (EC 1.1.1.3), encoded by HPAG1_0808 or MetaCyc_GH1F_819_MONOMER.
- H(+) + NADPH + (S)-2,3-dihydrodipicolinate ⇌ (S)-2,3,4,5-tetrahydrodipicolinate(2-) + NADP(+) in the intracellular. 2,3,4,5-Tetrahydrodipicolinate:NADP+ oxidoreductase (EC 1.3.1.26), encoded by HPAG1_0484.
- H(+) + NADH(2-) + (S)-2,3-dihydrodipicolinate ⇌ (S)-2,3,4,5-tetrahydrodipicolinate(2-) + NAD(+) in the intracellular. 2,3,4,5-Tetrahydrodipicolinate:NAD+ oxidoreductase (EC 1.3.1.26), encoded by HPAG1_0484.
- H2O + L-saccharopine + NAD(+) ⇌ H(+) + NADH(2-) + 2-oxoglutarate + L-lysinium(1+) in the intracellular. N6-(L-1,3-Dicarboxypropyl)-L-lysine:NAD+ oxidoreductase (L-lysine-forming) (EC 1.5.1.7), encoded by HPAG1_1405.
- L-2-succinylamino-6-oxoheptanedioate(3-) + L-glutamate ⇌ N-(3-carboxylatopropionyl)-LL-2,6-diaminopimelate(2-) + 2-oxoglutarate in the intracellular. N-Succinyl-L-2,6-diaminoheptanedioate:2-oxoglutarate amino-transferase (EC 2.6.1.17), encoded by MetaCyc_GH1F_975_MONOMER.
- succinate(2-) + (2S,6S)-2,6-diaminopimelic acid dizwitterion ⇌ N-(3-carboxylatopropionyl)-LL-2,6-diaminopimelate(2-) + H2O in the intracellular. N-Succinyl-LL-2,6-diaminoheptanedioate amidohydrolase (EC 3.5.1.18), encoded by HPAG1_0213 or MetaCyc_GH1F_220_MONOMER.
- H(+) + meso-2,6-diaminopimelic acid dizwitterion ⇌ CO(2) + L-lysinium(1+) in the intracellular. meso-2,6-diaminoheptanedioate carboxy-lyase (L-lysine-forming) (EC 4.1.1.20), encoded by HPAG1_0292 or MetaCyc_GH1F_301_MONOMER.
- H2O + (S)-2,3,4,5-tetrahydrodipicolinate(2-) + succinyl-CoA(5-) ⇌ CoA + L-2-succinylamino-6-oxoheptanedioate(3-) in the intracellular. Succinyl-CoA:2,3,4,5-tetrahydropyridine-2,6-dicarboxylate N-succinyltransferase (EC 2.3.1.117), encoded by HPAG1_0609.
- H(+) + H2O + (S)-2,3,4,5-tetrahydrodipicolinate(2-) ⇌ (S)-2-amino-6-oxopimelate in the intracellular. R04336 (EC 3.5.99.-), no gene assigned.
- pyruvate + L-aspartate 4-semialdehyde ⇌ H(+) + H2O + (4S)-4-hydroxy-2,3,4,5-tetrahydro-(2S)-dipicolinate in the intracellular. L-aspartate-4-semialdehyde hydro-lyase [adding pyruvate and cyclizing; (2S,4S)-4-hydroxy-2,3,4,5-tetrahydrodipicolinate-forming] (EC 4.3.3.-, 4.3.3.7), encoded by HPAG1_0433 or MetaCyc_GH1F_444_MONOMER.
- H(+) + UDP-N-acetylmuramoyl-L-alanyl-D-glutamyl-6-carboxy-L-lysyl-D-alanyl-D-alanine + ADP + phosphate ⇌ UDP-N-acetylmuramoyl-L-alanyl-D-gamma-glutamyl-meso-2,6-diaminoheptanedioate(4-) + ATP + D-alanyl-D-alanine in the intracellular. UDP-N-acetylmuramoyl-L-alanyl-D-glutamyl-meso-2,6-diaminoheptanedioate:D-alanyl-D-alanine ligase(ADP-forming) (EC 6.3.2.10, 6.3.2.15), encoded by HPAG1_0724 or MetaCyc_GH1F_734_MONOMER.
- H(+) + UDP-N-acetylmuramoyl-L-alanyl-D-gamma-glutamyl-meso-2,6-diaminoheptanedioate(4-) + ADP + phosphate ⇌ ATP + meso-2,6-diaminopimelic acid dizwitterion + UDP-N-acetylmuramoyl-L-alanyl-D-glutamate(4-) in the intracellular. UDP-N-acetylmuramoyl-L-alanyl-D-glutamate:(L)-meso-2,6-diaminoheptanedioate gamma-ligase (ADP-forming) (EC 6.3.2.13), encoded by HPAG1_1419 or MetaCyc_GH1F_1457_MONOMER.
- (2S,6S)-2,6-diaminopimelic acid dizwitterion ⇌ meso-2,6-diaminopimelic acid dizwitterion in the intracellular. LL-2,6-Diaminoheptanedioate 2-epimerase (EC 5.1.1.7), encoded by HPAG1_0545 or MetaCyc_GH1F_555_MONOMER.

Subsystem: Lysine biosynthesis